AGORA2 Escherichia coli KTE80: Transport, periplasmatic (part 3 of 6)
Organism: Escherichia coli KTE80
1155 reactions.

377. cerivastatin-M1-glucuronide diffusion extracellular to periplasm (CVM1GLUCtex)
   cerivastatin-M1-glucuronide [extracellular space] <=> cerivastatin-M1-glucuronide [periplasm]

378. Glucuronate transport in via proton symport cerivastatin-M1-glucuronide, periplasmatic (CVM1GLUCt2pp)
   cerivastatin-M1-glucuronide [periplasm] + H+ [periplasm] => cerivastatin-M1-glucuronide [cytosol] + H+ [cytosol]

379. cerivastatin-M23-glucuronide diffusion extracellular to periplasm (CVM23GLUCtex)
   cerivastatin-M23-glucuronide [extracellular space] <=> cerivastatin-M23-glucuronide [periplasm]

380. Glucuronate transport in via proton symport cerivastatin-M23-glucuronide, periplasmatic (CVM23GLUCt2pp)
   cerivastatin-M23-glucuronide [periplasm] + H+ [periplasm] => cerivastatin-M23-glucuronide [cytosol] + H+ [cytosol]

381. Cyanate diffusion extracellular to periplasm (CYNTtex)
   Cyanate [extracellular space] <=> Cyanate [periplasm]

382. Cyanate transport via proton symport, periplasmatic (CYNTt2pp)
   Cyanate [periplasm] + H+ [periplasm] => Cyanate [cytosol] + H+ [cytosol]

383. Cytidine diffusion extracellular to periplasm (CYTDtex)
   Cytidine [extracellular space] <=> Cytidine [periplasm]

384. cytidine transport in via proton symport, periplasmatic (CYTDt2pp)
   Cytidine [periplasm] + H+ [periplasm] => Cytidine [cytosol] + H+ [cytosol]

385. Cytidine Transport in via Sodium Symport, periplasmatic (CYTDt4pp)
   Cytidine [periplasm] + Sodium [periplasm] => Cytidine [cytosol] + Sodium [cytosol]

386. Clonazepam diffusion extracellular to periplasm (CZPtex)
   Clonazepam [extracellular space] <=> Clonazepam [periplasm]

387. Deaminated Amiodarone Glucuronide (M14) diffusion extracellular to periplasm (DAA_GLCtex)
   Deaminated Amiodarone Glucuronide (M14) [extracellular space] <=> Deaminated Amiodarone Glucuronide (M14) [periplasm]

388. Glucuronate transport in via proton symport Deaminated Amiodarone Glucuronide (M14), periplasmatic (DAA_GLCt2pp)
   Deaminated Amiodarone Glucuronide (M14) [periplasm] + H+ [periplasm] => Deaminated Amiodarone Glucuronide (M14) [cytosol] + H+ [cytosol]

389. beta-glucuronidase reaction product export Deaminated Amiodarone (M5), periplasmatic (DAAtepp)
   Deaminated Amiodarone (M5) [cytosol] => Deaminated Amiodarone (M5) [periplasm]

390. Deaminated Amiodarone (M5) diffusion extracellular to periplasm (DAAtex)
   Deaminated Amiodarone (M5) [extracellular space] <=> Deaminated Amiodarone (M5) [periplasm]

391. 2-deoxyadenosine diffusion extracellular to periplasm (DAD_2tex)
   2-deoxyadenosine [extracellular space] <=> 2-deoxyadenosine [periplasm]

392. deoxyadenosine transport in via proton symport reversible, periplasmatic (DADNt2rpp)
   2-deoxyadenosine [periplasm] + H+ [periplasm] <=> 2-deoxyadenosine [cytosol] + H+ [cytosol]

393. Diclofenac Acyl Glucuronide diffusion extracellular to periplasm (DCF_GLCtex)
   Diclofenac Acyl Glucuronide [extracellular space] <=> Diclofenac Acyl Glucuronide [periplasm]

394. Glucuronate transport in via proton symport Diclofenac Acyl Glucuronide, periplasmatic (DCF_GLCt2pp)
   Diclofenac Acyl Glucuronide [periplasm] + H+ [periplasm] => Diclofenac Acyl Glucuronide [cytosol] + H+ [cytosol]

395. beta-glucuronidase reaction product export Diclofenac, periplasmatic (DCFtepp)
   Diclofenac [cytosol] => Diclofenac [periplasm]

396. Diclofenac diffusion extracellular to periplasm (DCFtex)
   Diclofenac [extracellular space] <=> Diclofenac [periplasm]

397. deoxycholic acid diffusion extracellular to periplasm (DCHACtex)
   deoxycholic acid [extracellular space] <=> deoxycholic acid [periplasm]

398. Deoxycytidine diffusion extracellular to periplasm (DCYTtex)
   Deoxycytidine [extracellular space] <=> Deoxycytidine [periplasm]

399. deoxycytidine transport in via proton symport reversible, periplasmatic (DCYTt2rpp)
   Deoxycytidine [periplasm] + H+ [periplasm] <=> Deoxycytidine [cytosol] + H+ [cytosol]

400. Di-N-Desethylamiodarone Glucuronide Conjugate (DDEA_Glc)  diffusion extracellular to periplasm (DDEA_GLCtex)
   Di-N-Desethylamiodarone Glucuronide Conjugate (DDEA_Glc) [extracellular space] <=> Di-N-Desethylamiodarone Glucuronide Conjugate (DDEA_Glc) [periplasm]

401. Glucuronate transport in via proton symport Di-N-Desethylamiodarone Glucuronide Conjugate (DDEA_Glc), periplasmatic (DDEA_GLCt2pp)
   Di-N-Desethylamiodarone Glucuronide Conjugate (DDEA_Glc) [periplasm] + H+ [periplasm] => Di-N-Desethylamiodarone Glucuronide Conjugate (DDEA_Glc) [cytosol] + H+ [cytosol]

402. beta-glucuronidase reaction product export Di-N-Desethylamiodarone (DDEA), periplasmatic (DDEAtepp)
   Di-N-Desethylamiodarone (DDEA) [cytosol] => Di-N-Desethylamiodarone (DDEA) [periplasm]

403. Di-N-Desethylamiodarone (DDEA)  diffusion extracellular to periplasm (DDEAtex)
   Di-N-Desethylamiodarone (DDEA) [extracellular space] <=> Di-N-Desethylamiodarone (DDEA) [periplasm]

404. Desmethylastemozole Glucuronide diffusion extracellular to periplasm (DES_ASTZL_GLCtex)
   Desmethylastemozole Glucuronide [extracellular space] <=> Desmethylastemozole Glucuronide [periplasm]

405. Glucuronate transport in via proton symport Desmethylastemozole Glucuronide, periplasmatic (DES_ASTZL_GLCt2pp)
   Desmethylastemozole Glucuronide [periplasm] + H+ [periplasm] => Desmethylastemozole Glucuronide [cytosol] + H+ [cytosol]

406. beta-glucuronidase reaction product export Desmethylastemizole, periplasmatic (DES_ASTZLtepp)
   Desmethylastemizole [cytosol] => Desmethylastemizole [periplasm]

407. Desmethylastemizole diffusion extracellular to periplasm (DES_ASTZLtex)
   Desmethylastemizole [extracellular space] <=> Desmethylastemizole [periplasm]

408. Gemcitabine diffusion extracellular to periplasm (DFDCYTDtex)
   Gemcitabine [extracellular space] <=> Gemcitabine [periplasm]

409. Cytidine Deaminase (Gemcitabine), periplasmatic (DFDCYTDDepp)
   Gemcitabine + H2O + H+ => 2,2-Difluorodeoxyuridine + Ammonium  (periplasm)

410. 2,2-Difluorodeoxyuridine diffusion extracellular to periplasm (DFDURItex)
   2,2-Difluorodeoxyuridine [extracellular space] <=> 2,2-Difluorodeoxyuridine [periplasm]

411. glycochenodeoxycholate diffusion extracellular to periplasm (DGCHOLtex)
   glycochenodeoxycholate [extracellular space] <=> glycochenodeoxycholate [periplasm]

412. Deoxyguanosine diffusion extracellular to periplasm (DGSNtex)
   Deoxyguanosine [extracellular space] <=> Deoxyguanosine [periplasm]

413. deoxyguanosine transport in via proton symport, periplasmatic (DGSNt2pp)
   Deoxyguanosine [periplasm] + H+ [periplasm] => Deoxyguanosine [cytosol] + H+ [cytosol]

414. 5,6-Dihydro-5-fluorouracil diffusion extracellular to periplasm (DH5FURAtex)
   5,6-Dihydro-5-fluorouracil [extracellular space] <=> 5,6-Dihydro-5-fluorouracil [periplasm]

415. 5,6-Dihydro 5-Fluoro Uracil Transport via Faciliated Diffusion, periplasmatic (DH5FURAtpp)
   5,6-Dihydro-5-fluorouracil [periplasm] <=> 5,6-Dihydro-5-fluorouracil [cytosol]

416. 2,3-dihydroxicinnamic acid diffusion extracellular to periplasm (DHCINNMtex)
   2,3-dihydroxicinnamic acid [extracellular space] <=> 2,3-dihydroxicinnamic acid [periplasm]

417. 2,3-dihydroxicinnamic acid transport in via proton symport reversible, periplasmatic (DHCINNMt2rpp)
   2,3-dihydroxicinnamic acid [periplasm] + H+ [periplasm] <=> 2,3-dihydroxicinnamic acid [cytosol] + H+ [cytosol]

418. 3-(2,3-Dihydroxyphenyl)propanoate diffusion extracellular to periplasm (DHPPPNtex)
   3-(2,3-Dihydroxyphenyl)propanoate [extracellular space] <=> 3-(2,3-Dihydroxyphenyl)propanoate [periplasm]

419. 3-(2,3-Dihydroxyphenyl)propanoate transport in via proton symport reversible, periplasmatic (DHPPPNt2rpp)
   3-(2,3-Dihydroxyphenyl)propanoate [periplasm] + H+ [periplasm] <=> 3-(2,3-Dihydroxyphenyl)propanoate [cytosol] + H+ [cytosol]

420. Digoxin 16-Glucuronide diffusion extracellular to periplasm (DIGOXIN_GLCtex)
   Digoxin 16-Glucuronide [extracellular space] <=> Digoxin 16-Glucuronide [periplasm]

421. Glucuronate transport in via proton symport Digoxin 16-Glucuronide, periplasmatic (DIGOXIN_GLCt2pp)
   Digoxin 16-Glucuronide [periplasm] + H+ [periplasm] => Digoxin 16-Glucuronide [cytosol] + H+ [cytosol]

422. beta-glucuronidase reaction product export Digoxin, periplasmatic (DIGOXINtepp)
   Digoxin [cytosol] => Digoxin [periplasm]

423. Digoxin diffusion extracellular to periplasm (DIGOXINtex)
   Digoxin [extracellular space] <=> Digoxin [periplasm]

424. Deoxyinosine diffusion extracellular to periplasm (DINtex)
   Deoxyinosine [extracellular space] <=> Deoxyinosine [periplasm]

425. deoxyinosine transport in via proton symport, periplasmatic (DINSt2pp)
   Deoxyinosine [periplasm] + H+ [periplasm] => Deoxyinosine [cytosol] + H+ [cytosol]

426. Deleobuvir Glucuronide diffusion extracellular to periplasm (DLB_GLCtex)
   Deleobuvir Glucuronide [extracellular space] <=> Deleobuvir Glucuronide [periplasm]

427. Glucuronate transport in via proton symport Deleobuvir Glucuronide, periplasmatic (DLB_GLCt2pp)
   Deleobuvir Glucuronide [periplasm] + H+ [periplasm] => Deleobuvir Glucuronide [cytosol] + H+ [cytosol]

428. beta-glucuronidase reaction product export Deleobuvir, periplasmatic (DLBtepp)
   Deleobuvir [cytosol] => Deleobuvir [periplasm]

429. Deleobuvir diffusion extracellular to periplasm (DLBtex)
   Deleobuvir [extracellular space] <=> Deleobuvir [periplasm]

430. Dimethylamine diffusion extracellular to periplasm (DMAtex)
   Dimethylamine [extracellular space] <=> Dimethylamine [periplasm]

431. Dimethylamine transport via proton symport, reversible, periplasmatic (DMAt2rpp)
   Dimethylamine [periplasm] + H+ [periplasm] <=> Dimethylamine [cytosol] + H+ [cytosol]

432. Dimethyl sulfoxide diffusion extracellular to periplasm (DMSOtex)
   Dimethyl sulfoxide [extracellular space] <=> Dimethyl sulfoxide [periplasm]

433. Dimethyl sulfide diffusion extracellular to periplasm (DMStex)
   Dimethyl sulfide [extracellular space] <=> Dimethyl sulfide [periplasm]

434. beta-glucuronidase reaction product export 5-O-Desmethyl Donepezil, periplasmatic (DNPZ_5DEStepp)
   5-O-Desmethyl Donepezil [cytosol] => 5-O-Desmethyl Donepezil [periplasm]

435. 5-O-Desmethyl Donepezil diffusion extracellular to periplasm (DNPZ_5DEStex)
   5-O-Desmethyl Donepezil [extracellular space] <=> 5-O-Desmethyl Donepezil [periplasm]

436. beta-glucuronidase reaction product export 6-O-Desmethyldonepezil, periplasmatic (DNPZ_6DEStepp)
   6-O-Desmethyldonepezil [cytosol] => 6-O-Desmethyldonepezil [periplasm]

437. 6-O-Desmethyldonepezil diffusion extracellular to periplasm (DNPZ_6DEStex)
   6-O-Desmethyldonepezil [extracellular space] <=> 6-O-Desmethyldonepezil [periplasm]

438. Donepezil Metabolite M11 diffusion extracellular to periplasm (DNPZ_M11tex)
   Donepezil Metabolite M11 [extracellular space] <=> Donepezil Metabolite M11 [periplasm]

439. Glucuronate transport in via proton symport Donepezil Metabolite M11, periplasmatic (DNPZ_M11t2pp)
   Donepezil Metabolite M11 [periplasm] + H+ [periplasm] => Donepezil Metabolite M11 [cytosol] + H+ [cytosol]

440. Donepezil Metabolite M12 diffusion extracellular to periplasm (DNPZ_M12tex)
   Donepezil Metabolite M12 [extracellular space] <=> Donepezil Metabolite M12 [periplasm]

441. Glucuronate transport in via proton symport Donepezil Metabolite M12, periplasmatic (DNPZ_M12t2pp)
   Donepezil Metabolite M12 [periplasm] + H+ [periplasm] => Donepezil Metabolite M12 [cytosol] + H+ [cytosol]

442. Donepezil Metabolite M13 diffusion extracellular to periplasm (DNPZ_M13tex)
   Donepezil Metabolite M13 [extracellular space] <=> Donepezil Metabolite M13 [periplasm]

443. Glucuronate transport in via proton symport Donepezil Metabolite M13, periplasmatic (DNPZ_M13t2pp)
   Donepezil Metabolite M13 [periplasm] + H+ [periplasm] => Donepezil Metabolite M13 [cytosol] + H+ [cytosol]

444. Donepezil Metabolite M14 diffusion extracellular to periplasm (DNPZ_M14tex)
   Donepezil Metabolite M14 [extracellular space] <=> Donepezil Metabolite M14 [periplasm]

445. Glucuronate transport in via proton symport Donepezil Metabolite M14, periplasmatic (DNPZ_M14t2pp)
   Donepezil Metabolite M14 [periplasm] + H+ [periplasm] => Donepezil Metabolite M14 [cytosol] + H+ [cytosol]

446. beta-glucuronidase reaction product export Donepezil Metabolite M9, periplasmatic (DNPZ_M9tepp)
   Donepezil Metabolite M9 [cytosol] => Donepezil Metabolite M9 [periplasm]

447. Donepezil Metabolite M9 diffusion extracellular to periplasm (DNPZ_M9tex)
   Donepezil Metabolite M9 [extracellular space] <=> Donepezil Metabolite M9 [periplasm]

448. Etravarine Dihydroxylated Glucuronide diffusion extracellular to periplasm (DOH_ETR_GLCtex)
   Etravarine Dihydroxylated Glucuronide [extracellular space] <=> Etravarine Dihydroxylated Glucuronide [periplasm]

449. Glucuronate transport in via proton symport Etravarine Dihydroxylated Glucuronide, periplasmatic (DOH_ETR_GLCt2pp)
   Etravarine Dihydroxylated Glucuronide [periplasm] + H+ [periplasm] => Etravarine Dihydroxylated Glucuronide [cytosol] + H+ [cytosol]

450. beta-glucuronidase reaction product export Etravarine Dihydroxylated (M4  M5  M6), periplasmatic (DOH_ETRtepp)
   Etravarine Dihydroxylated (M4, M5, M6) [cytosol] => Etravarine Dihydroxylated (M4, M5, M6) [periplasm]

451. Etravarine Dihydroxylated (M4, M5, M6) diffusion extracellular to periplasm (DOH_ETRtex)
   Etravarine Dihydroxylated (M4, M5, M6) [extracellular space] <=> Etravarine Dihydroxylated (M4, M5, M6) [periplasm]

452. Dihydroxyvoriconazole Glucuronide diffusion extracellular to periplasm (DOH_VCZ_GLCtex)
   Dihydroxyvoriconazole Glucuronide [extracellular space] <=> Dihydroxyvoriconazole Glucuronide [periplasm]

453. Glucuronate transport in via proton symport Dihydroxyvoriconazole Glucuronide, periplasmatic (DOH_VCZ_GLCt2pp)
   Dihydroxyvoriconazole Glucuronide [periplasm] + H+ [periplasm] => Dihydroxyvoriconazole Glucuronide [cytosol] + H+ [cytosol]

454. beta-glucuronidase reaction product export Dihydroxyvoriconazole, periplasmatic (DOH_VCZtepp)
   Dihydroxyvoriconazole [cytosol] => Dihydroxyvoriconazole [periplasm]

455. Dihydroxyvoriconazole diffusion extracellular to periplasm (DOH_VCZtex)
   Dihydroxyvoriconazole [extracellular space] <=> Dihydroxyvoriconazole [periplasm]

456. 2-deoxy-D-ribose diffusion extracellular to periplasm (DRIBtex)
   2-deoxy-D-ribose [extracellular space] <=> 2-deoxy-D-ribose [periplasm]

457. Deoxyribose transport via ABC system, periplasmatic (DRIBabcpp)
   ATP [cytosol] + 2-deoxy-D-ribose [periplasm] + H2O [cytosol] => ADP [cytosol] + 2-deoxy-D-ribose [cytosol] + H+ [cytosol] + phosphate [cytosol]

458. Deoxyuridine diffusion extracellular to periplasm (DURItex)
   Deoxyuridine [extracellular space] <=> Deoxyuridine [periplasm]

459. deoxyuridine transport in via proton symport, periplasmatic (DURIt2pp)
   Deoxyuridine [periplasm] + H+ [periplasm] => Deoxyuridine [cytosol] + H+ [cytosol]

460. Dextrorphan O-Glucuronide diffusion extracellular to periplasm (DXO_GLCtex)
   Dextrorphan O-Glucuronide [extracellular space] <=> Dextrorphan O-Glucuronide [periplasm]

461. Glucuronate transport in via proton symport Dextrorphan O-Glucuronide, periplasmatic (DXO_GLCt2pp)
   Dextrorphan O-Glucuronide [periplasm] + H+ [periplasm] => Dextrorphan O-Glucuronide [cytosol] + H+ [cytosol]

462. beta-glucuronidase reaction product export Dextrorphan, periplasmatic (DXOtepp)
   Dextrorphan [cytosol] => Dextrorphan [periplasm]

463. Dextrorphan diffusion extracellular to periplasm (DXOtex)
   Dextrorphan [extracellular space] <=> Dextrorphan [periplasm]

464. Efavirenz Glucuronide diffusion extracellular to periplasm (EFV_GLCtex)
   Efavirenz Glucuronide [extracellular space] <=> Efavirenz Glucuronide [periplasm]

465. Glucuronate transport in via proton symport Efavirenz Glucuronide, periplasmatic (EFV_GLCt2pp)
   Efavirenz Glucuronide [periplasm] + H+ [periplasm] => Efavirenz Glucuronide [cytosol] + H+ [cytosol]

466. beta-glucuronidase reaction product export Efavirenz, periplasmatic (EFVtepp)
   Efavirenz [cytosol] => Efavirenz [periplasm]

467. Efavirenz diffusion extracellular to periplasm (EFVtex)
   Efavirenz [extracellular space] <=> Efavirenz [periplasm]

468. Eltrombopag Glucuronide (M2) diffusion extracellular to periplasm (ELTR_GLCtex)
   Eltrombopag Glucuronide (M2) [extracellular space] <=> Eltrombopag Glucuronide (M2) [periplasm]

469. Glucuronate transport in via proton symport Eltrombopag Glucuronide (M2), periplasmatic (ELTR_GLCt2pp)
   Eltrombopag Glucuronide (M2) [periplasm] + H+ [periplasm] => Eltrombopag Glucuronide (M2) [cytosol] + H+ [cytosol]

470. Eltrombopag M3 (Glucuronide Conjugate) diffusion extracellular to periplasm (ELTR_M3tex)
   Eltrombopag M3 (Glucuronide Conjugate) [extracellular space] <=> Eltrombopag M3 (Glucuronide Conjugate) [periplasm]

471. Glucuronate transport in via proton symport Eltrombopag M3 (Glucuronide Conjugate), periplasmatic (ELTR_M3t2pp)
   Eltrombopag M3 (Glucuronide Conjugate) [periplasm] + H+ [periplasm] => Eltrombopag M3 (Glucuronide Conjugate) [cytosol] + H+ [cytosol]

472. Eltrombopag M4 (Glucuronide Conjugate) diffusion extracellular to periplasm (ELTR_M4tex)
   Eltrombopag M4 (Glucuronide Conjugate) [extracellular space] <=> Eltrombopag M4 (Glucuronide Conjugate) [periplasm]

473. Glucuronate transport in via proton symport Eltrombopag M4 (Glucuronide Conjugate), periplasmatic (ELTR_M4t2pp)
   Eltrombopag M4 (Glucuronide Conjugate) [periplasm] + H+ [periplasm] => Eltrombopag M4 (Glucuronide Conjugate) [cytosol] + H+ [cytosol]

474. beta-glucuronidase reaction product export Eltrombopag, periplasmatic (ELTRtepp)
   Eltrombopag [cytosol] => Eltrombopag [periplasm]

475. Eltrombopag diffusion extracellular to periplasm (ELTRtex)
   Eltrombopag [extracellular space] <=> Eltrombopag [periplasm]

476. 17beta-estradiol 3-glucosiduronic acid diffusion extracellular to periplasm (ESTRADIOLGLCtex)
   17beta-estradiol 3-glucosiduronic acid [extracellular space] <=> 17beta-estradiol 3-glucosiduronic acid [periplasm]

477. Glucuronate transport in via proton symport estradiol-17-glucuronide, periplasmatic (ESTRADIOLGLCt2ipp)
   17beta-estradiol 3-glucosiduronic acid [periplasm] + H+ [periplasm] => 17beta-estradiol 3-glucosiduronic acid [cytosol] + H+ [cytosol]

478. beta-glucuronidase reaction product export estradiol, periplasmatic (ESTRADIOLtepp)
   Estradiol c [cytosol] => Estradiol c [periplasm]

479. estradiol diffusion extracellular to periplasm (ESTRADIOLtex)
   Estradiol c [extracellular space] <=> Estradiol c [periplasm]

480. 16-Glucuronide-estriol diffusion extracellular to periplasm (ESTRIOLGLCtex)
   16-Glucuronide-estriol [extracellular space] <=> 16-Glucuronide-estriol [periplasm]

481. Glucuronate transport in via proton symport estriol-16-glucuronide, periplasmatic (ESTRIOLGLCt2pp)
   16-Glucuronide-estriol [periplasm] + H+ [periplasm] => 16-Glucuronide-estriol [cytosol] + H+ [cytosol]

482. beta-glucuronidase reaction product export estriol, periplasmatic (ESTRIOLtepp)
   Estriol c [cytosol] => Estriol c [periplasm]

483. estriol diffusion extracellular to periplasm (ESTRIOLtex)
   Estriol c [extracellular space] <=> Estriol c [periplasm]

484. estrone 3-glucosiduronic acid diffusion extracellular to periplasm (ESTRONEGLCtex)
   estrone 3-glucosiduronic acid [extracellular space] <=> estrone 3-glucosiduronic acid [periplasm]

485. Glucuronate transport in via proton symport Estrone-3-glucuronide, periplasmatic (ESTRONEGLCt2pp)
   estrone 3-glucosiduronic acid [periplasm] + H+ [periplasm] => estrone 3-glucosiduronic acid [cytosol] + H+ [cytosol]

486. estrone diffusion extracellular to periplasm (ESTRONEtex)
   Estrone cytosol [extracellular space] <=> Estrone cytosol [periplasm]

487. beta-glucuronidase reaction product export estrone, periplasmatic (ESTRONEtpp)
   Estrone cytosol [cytosol] => Estrone cytosol [periplasm]

488. etha[c] diffusion extracellular to periplasm (ETHAtex)
   Ethanolamine [extracellular space] <=> Ethanolamine [periplasm]

489. Ethanolamine transport in via proton symport, periplasmatic (ETHAt2pp)
   Ethanolamine [periplasm] + H+ [periplasm] => Ethanolamine [cytosol] + H+ [cytosol]

490. ethanesulfonate diffusion extracellular to periplasm (ETHSO3tex)
   ethanesulfonate [extracellular space] <=> ethanesulfonate [periplasm]

491. ethanesulfonate transport via ABC system, periplasmatic (ETHSO3abcpp)
   ATP [cytosol] + ethanesulfonate [periplasm] + H2O [cytosol] => ADP [cytosol] + ethanesulfonate [cytosol] + H+ [cytosol] + phosphate [cytosol]

492. ethanol diffusion extracellular to periplasm (ETOHtex)
   Ethanol [extracellular space] <=> Ethanol [periplasm]

493. ethanol reversible transport via proton symport, periplasmatic (ETOHt2rpp)
   Ethanol [periplasm] + H+ [periplasm] <=> Ethanol [cytosol] + H+ [cytosol]

494. Ezetimibe Glucuronide diffusion extracellular to periplasm (EZTMB_GLCtex)
   Ezetimibe Glucuronide [extracellular space] <=> Ezetimibe Glucuronide [periplasm]

495. Glucuronate transport in via proton symport Ezetimibe Glucuronide, periplasmatic (EZTMB_GLCt2pp)
   Ezetimibe Glucuronide [periplasm] + H+ [periplasm] => Ezetimibe Glucuronide [cytosol] + H+ [cytosol]

496. beta-glucuronidase reaction product export Ezetimibe, periplasmatic (EZTMBtepp)
   Ezetimibe [cytosol] => Ezetimibe [periplasm]

497. Ezetimibe diffusion extracellular to periplasm (EZTMBtex)
   Ezetimibe [extracellular space] <=> Ezetimibe [periplasm]

498. formaldehyde diffusion extracellular to periplasm (FALDtex)
   formaldehyde [extracellular space] <=> formaldehyde [periplasm]

499. Free Diffusion, periplasmatic (r1421pp)
   formaldehyde [periplasm] <=> formaldehyde [cytosol]

500. 5-Fluorocytosine diffusion extracellular to periplasm (FCSNtex)
   5-Fluorocytosine [extracellular space] <=> 5-Fluorocytosine [periplasm]

501. 5-fluorocytosine transport via Faciliated Diffusion, periplasmatic (FCSNtpp)
   5-Fluorocytosine [periplasm] <=> 5-Fluorocytosine [cytosol]

502. Fe2+ diffusion extracellular to periplasm (FE2tex)
   Fe2+ [extracellular space] <=> Fe2+ [periplasm]

503. iron (II) transport via ABC system, periplasmatic (FE2abcpp)
   ATP [cytosol] + Fe2+ [periplasm] + H2O [cytosol] => ADP [cytosol] + Fe2+ [cytosol] + H+ [cytosol] + phosphate [cytosol]

504. Fe3+ diffusion extracellular to periplasm (FE3tex)
   Fe3+ [extracellular space] <=> Fe3+ [periplasm]

505. iron (III) transport via ABC system, periplasmatic (FE3abcpp), EC 3.6.3.30
   ATP [cytosol] + Fe3+ [periplasm] + H2O [cytosol] => ADP [cytosol] + Fe3+ [cytosol] + H+ [cytosol] + phosphate [cytosol]

506. iron III transport, periplasmatic (FE3t4pp)
   Fe3+ [periplasm] => Fe3+ [cytosol]

507. Ferrichrome diffusion extracellular to periplasm (FECRMtex)
   Ferrichrome [extracellular space] <=> Ferrichrome [periplasm]

508. Ferrichrome transport via ABC module, periplasmatic (FECRMabcpp), EC 3.6.3.34
   ATP [cytosol] + Ferrichrome [periplasm] + H2O [cytosol] => ADP [cytosol] + Ferrichrome [cytosol] + H+ [cytosol] + phosphate [cytosol]

509. Folate secretion, periplasmatic (FOLtepp)
   Folate [cytosol] => Folate [periplasm]

510. Folate diffusion extracellular to periplasm (FOLtex)
   Folate [extracellular space] <=> Folate [periplasm]

511. Formate diffusion extracellular to periplasm (FORtex)
   Formate [extracellular space] <=> Formate [periplasm]

512. formate transport in via proton symport, periplasmatic (FORt2rpp)
   Formate [periplasm] + H+ [periplasm] <=> Formate [cytosol] + H+ [cytosol]

513. D-Fructuronate diffusion extracellular to periplasm (FRUURtex)
   D-Fructuronate [extracellular space] <=> D-Fructuronate [periplasm]

514. D-fructuronate transport via proton symport, reversible, periplasmatic (FRUURt2rpp)
   D-Fructuronate [periplasm] + H+ [periplasm] <=> D-Fructuronate [cytosol] + H+ [cytosol]

515. D-Fructose diffusion extracellular to periplasm (FRUtex)
   D-Fructose [extracellular space] <=> D-Fructose [periplasm]

516. D-fructose transport via PEP:Pyr PTS, periplasmatic (FRUptspp)
   D-Fructose [periplasm] + Phosphoenolpyruvate [cytosol] => D-Fructose 1-phosphate [cytosol] + Pyruvate [cytosol]

517. L-Fucose 1-phosphate diffusion extracellular to periplasm (FUC1P_Ltex)
   L-Fucose 1-phosphate [extracellular space] <=> L-Fucose 1-phosphate [periplasm]

518. Fucose 1-phosphate transport via phosphate antiport, periplasmatic (F1PPtpp)
   L-Fucose 1-phosphate [periplasm] + 2 phosphate [cytosol] <=> L-Fucose 1-phosphate [cytosol] + 2 phosphate [periplasm]

519. Fumarate diffusion extracellular to periplasm (FUMtex)
   Fumarate [extracellular space] <=> Fumarate [periplasm]

520. Fumarate transport via proton symport (2 H), periplasmatic (FUMt2_2pp)
   Fumarate [periplasm] + 2 H+ [periplasm] => Fumarate [cytosol] + 2 H+ [cytosol]

521. Fumarate transport via diffusion, periplasmatic (FUMtpp)
   Fumarate [cytosol] <=> Fumarate [periplasm]

522. fumarate irreversible transport via symport, periplasmatic (FUMt2pp)
   Fumarate [periplasm] + H+ [periplasm] => Fumarate [cytosol] + H+ [cytosol]

523. fluvstatin-glucuronide diffusion extracellular to periplasm (FVSGLUCtex)
   fluvstatin-glucuronide [extracellular space] <=> fluvstatin-glucuronide [periplasm]

524. Glucuronate transport in via proton symport fluvstatin-glucuronide, periplasmatic (FVSGLUCt2pp)
   fluvstatin-glucuronide [periplasm] + H+ [periplasm] => fluvstatin-glucuronide [cytosol] + H+ [cytosol]

525. des-isopropyl-dihydro-fluvastatin-tetranor-glucuronide diffusion extracellular to periplasm (FVSTETGLUtex)
   des-isopropyl-dihydro-fluvastatin-tetranor-glucuronide [extracellular space] <=> des-isopropyl-dihydro-fluvastatin-tetranor-glucuronide [periplasm]

526. Glucuronate transport in via proton symport des-isopropyl-dihydro-fluvastatin-tetranor-glucuronide, periplasmatic (FVSTETGLUt2pp)
   des-isopropyl-dihydro-fluvastatin-tetranor-glucuronide [periplasm] + H+ [periplasm] => des-isopropyl-dihydro-fluvastatin-tetranor-glucuronide [cytosol] + H+ [cytosol]

527. beta-glucuronidase reaction product export des-isopropyl-dihydro-fluvastatin-tetranor, periplasmatic (FVSTETtepp)
   des-isopropyl-dihydro-fluvastatin-tetranor [cytosol] => des-isopropyl-dihydro-fluvastatin-tetranor [periplasm]

528. des-isopropyl-dihydro-fluvastatin-tetranor diffusion extracellular to periplasm (FVSTETtex)
   des-isopropyl-dihydro-fluvastatin-tetranor [extracellular space] <=> des-isopropyl-dihydro-fluvastatin-tetranor [periplasm]

529. beta-glucuronidase reaction product export fluvastatin, periplasmatic (FVStepp)
   fluvastatin [cytosol] => fluvastatin [periplasm]

530. fluvastatin diffusion extracellular to periplasm (FVStex)
   fluvastatin [extracellular space] <=> fluvastatin [periplasm]

531. D-Glucose 6-phosphate diffusion extracellular to periplasm (G6Ptex)
   D-Glucose 6-phosphate [extracellular space] <=> D-Glucose 6-phosphate [periplasm]

532. Glucose-6-phosphate transport via phosphate antiport, periplasmatic (G6Pt6_2pp)
   D-Glucose 6-phosphate [periplasm] + 2 phosphate [cytosol] => D-Glucose 6-phosphate [cytosol] + 2 phosphate [periplasm]

533. D-Galactonate diffusion extracellular to periplasm (GALCTN_Dtex)
   D-Galactonate [extracellular space] <=> D-Galactonate [periplasm]

534. D-galactonate transport via proton symport, reversible, periplasmatic (GALCTNt2rpp)
   D-Galactonate [periplasm] + H+ [periplasm] <=> D-Galactonate [cytosol] + H+ [cytosol]

535. D-Galactarate diffusion extracellular to periplasm (GALCT_Dtex)
   D-Galactarate [extracellular space] <=> D-Galactarate [periplasm]

536. galactarate transport in via proton symport, periplasmatic (GALACtpp)
   D-Galactarate [periplasm] + H+ [periplasm] <=> D-Galactarate [cytosol] + H+ [cytosol]

537. galactitol diffusion extracellular to periplasm (GALTtex)
   galactitol [extracellular space] <=> galactitol [periplasm]

538. Galactitol transport via PEP:Pyr PTS, periplasmatic (GALTptspp)
   galactitol [periplasm] + Phosphoenolpyruvate [cytosol] => Galactitol 1-phosphate [cytosol] + Pyruvate [cytosol]

539. galacturonate transport in via proton symport, periplasmatic (GALURt2rpp)
   D-Galacturonate [cytosol] + H+ [cytosol] <=> D-Galacturonate [periplasm] + H+ [periplasm]

540. D-Galacturonate diffusion extracellular to periplasm (GALURtex)
   D-Galacturonate [extracellular space] <=> D-Galacturonate [periplasm]

541. D-Galactose diffusion extracellular to periplasm (GALtex)
   D-Galactose [extracellular space] <=> D-Galactose [periplasm]

542. D-galactose transport via ABC system, periplasmatic (GALabcpp), EC 3.6.3.17
   ATP [cytosol] + D-Galactose [periplasm] + H2O [cytosol] => ADP [cytosol] + D-Galactose [cytosol] + H+ [cytosol] + phosphate [cytosol]

543. Galactose Transport (Uniport), periplasmatic (GALt1rpp)
   D-Galactose [periplasm] <=> D-Galactose [cytosol]

544. D-Galactose Transport via Proton Symport, periplasmatic (GALt2_2ipp)
   D-Galactose [periplasm] + 2 H+ [periplasm] => D-Galactose [cytosol] + 2 H+ [cytosol]

545. D-Glucosamine diffusion extracellular to periplasm (GAMtex)
   D-Glucosamine [extracellular space] <=> D-Glucosamine [periplasm]

546. D-glucosamine transport via PEP:Pyr PTS, periplasmatic (GAMptspp)
   D-Glucosamine [periplasm] + Phosphoenolpyruvate [cytosol] => D-Glucosamine 6-phosphate [cytosol] + Pyruvate [cytosol]

547. gamma-butyrobetaine transport, periplasmatic (GBBTNtpp)
   gamma-butyrobetaine [cytosol] => gamma-butyrobetaine [periplasm]

548. Glycocholate diffusion extracellular to periplasm (GCHOLAtex)
   glycocholate [extracellular space] <=> glycocholate [periplasm]

549. glucuronide-conjugate of 3-methoxy-acetaminophen diffusion extracellular to periplasm (GLC3MEACPtex)
   glucuronide-conjugate of 3-methoxy-acetaminophen [extracellular space] <=> glucuronide-conjugate of 3-methoxy-acetaminophen [periplasm]

550. Glucuronate transport in via proton symport glucuronide-conjugate of 3-methoxy-acetaminophen, periplasmatic (GLC3MEACPt2pp)
   glucuronide-conjugate of 3-methoxy-acetaminophen [periplasm] + H+ [periplasm] => glucuronide-conjugate of 3-methoxy-acetaminophen [cytosol] + H+ [cytosol]

551. D-gluconate diffusion extracellular to periplasm (GLCNtex)
   D-gluconate [extracellular space] <=> D-gluconate [periplasm]

552. D-gluconate transport via proton symport, reversible, periplasmatic (GLCNt2rpp)
   D-gluconate [periplasm] + H+ [periplasm] <=> D-gluconate [cytosol] + H+ [cytosol]

553. D-glucarate(2-) diffusion extracellular to periplasm (GLCRtex)
   D-glucarate(2-) [extracellular space] <=> D-glucarate(2-) [periplasm]

554. glucarate transport in via proton symport, periplasmatic (GLCRt2pp)
   D-glucarate(2-) [periplasm] + H+ [periplasm] <=> D-glucarate(2-) [cytosol] + H+ [cytosol]

555. D-glucuronate diffusion extracellular to periplasm (GLCURtex)
   D-glucuronate [extracellular space] <=> D-glucuronate [periplasm]

556. glucuronate transport in via proton symport, periplasmatic (GLCURt2rpp)
   D-glucuronate [periplasm] + H+ [periplasm] <=> D-glucuronate [cytosol] + H+ [cytosol]

557. D-glucose diffusion extracellular to periplasm (GLC_Dtex)
   D-glucose [extracellular space] <=> D-glucose [periplasm]

558. D-glucose transport via ABC system, periplasmatic (GLCabcpp), EC 3.6.3.17
   ATP [cytosol] + D-glucose [periplasm] + H2O [cytosol] => ADP [cytosol] + D-glucose [cytosol] + H+ [cytosol] + phosphate [cytosol]

559. D-glucose transport via PEP:Pyr PTS, periplasmatic (GLCptspp)
   D-glucose [periplasm] + Phosphoenolpyruvate [cytosol] => D-Glucose 6-phosphate [cytosol] + Pyruvate [cytosol]

560. L-glutamine diffusion extracellular to periplasm (GLN_Ltex)
   L-glutamine [extracellular space] <=> L-glutamine [periplasm]

561. L-glutamine transport via ABC system, periplasmatic (GLNabcpp), EC 3.6.3.21
   ATP [cytosol] + L-glutamine [periplasm] + H2O [cytosol] => ADP [cytosol] + L-glutamine [cytosol] + H+ [cytosol] + phosphate [cytosol]

562. L-glutamine reversible transport via proton symport, periplasmatic (GLNt2rpp)
   L-glutamine [periplasm] + H+ [periplasm] <=> L-glutamine [cytosol] + H+ [cytosol]

563. Galantamine Glucuronide diffusion extracellular to periplasm (GLTMN_GLCtex)
   Galantamine Glucuronide [extracellular space] <=> Galantamine Glucuronide [periplasm]

564. Glucuronate transport in via proton symport Galantamine Glucuronide, periplasmatic (GLTMN_GLCt2pp)
   Galantamine Glucuronide [periplasm] + H+ [periplasm] => Galantamine Glucuronide [cytosol] + H+ [cytosol]

565. beta-glucuronidase reaction product export Galantamine, periplasmatic (GLTMNtepp)
   Galantamine [cytosol] => Galantamine [periplasm]

566. Galantamine diffusion extracellular to periplasm (GLTMNtex)
   Galantamine [extracellular space] <=> Galantamine [periplasm]

567. L-glutamate diffusion extracellular to periplasm (GLU_Ltex)
   L-glutamate [extracellular space] <=> L-glutamate [periplasm]

568. L-glutamate transport via ABC system, periplasmatic (GLUabcpp), EC 3.6.3.21
   ATP [cytosol] + L-glutamate [periplasm] + H2O [cytosol] => ADP [cytosol] + L-glutamate [cytosol] + H+ [cytosol] + phosphate [cytosol]

569. L-glutamate transport in via proton symport, periplasmatic (GLUt2pp)
   L-glutamate [periplasm] + H+ [periplasm] => L-glutamate [cytosol] + H+ [cytosol]

570. Major Facilitator (Mfs) Tcdb:2.A.18.6.3, periplasmatic (r1144pp)
   L-glutamate [periplasm] + Sodium [periplasm] => L-glutamate [cytosol] + Sodium [cytosol]

571. Glycyl-L-asparagine diffusion extracellular to periplasm (GLYASNtex)
   Glycyl-L-asparagine [extracellular space] <=> Glycyl-L-asparagine [periplasm]

572. Glycyl-L-asparagine transport via ABC system, periplasmatic (GLYASNabcpp)
   ATP [cytosol] + Glycyl-L-asparagine [periplasm] + H2O [cytosol] => ADP [cytosol] + Glycyl-L-asparagine [cytosol] + H+ [cytosol] + phosphate [cytosol]

573. Glycyl-L-aspartate diffusion extracellular to periplasm (GLYASPtex)
   Glycyl-L-aspartate [extracellular space] <=> Glycyl-L-aspartate [periplasm]

574. Glycyl-L-aspartate transport via ABC system, periplasmatic (GLYASPabcpp)
   ATP [cytosol] + Glycyl-L-aspartate [periplasm] + H2O [cytosol] => ADP [cytosol] + Glycyl-L-aspartate [cytosol] + H+ [cytosol] + phosphate [cytosol]